One subsystem of 726.440 (emmamglass/PATHGENN), a genome-scale metabolic model of Haemophilus haemolyticus: 14 reactions and 14 genes.
The model file names no subsystems; reactions are grouped by the subsystem or pathway that their identifiers have in BiGG, VMH, KEGG or MetaCyc, so a group may be only a fragment of its pathway.
Identifiers like hil:HICON_17440 are KEGG genes, often of other species, which seem to stand in for this genome's matching genes.

1. Gtp 8,9-Hydrolase, EC 3.5.4.16
   H2O + GTP => Formamidopyrimidine nucleoside triphosphate + H+  (cytosol)
   Genes: hil:HICON_17440 or ruk:A4V00_00365

2. Formamidopyrimidine Nucleoside Triphosphate Amidohydrolase, EC 3.5.4.16
   H2O + Formamidopyrimidine nucleoside triphosphate <=> 2,5-Diaminopyrimidine nucleoside triphosphate + Formate + H+  (cytosol)
   Genes: hil:HICON_17440 or ruk:A4V00_00365

3. 2,5-Diaminopyrimidine Nucleoside Triphosphate Mutase, EC 3.5.4.16
   2,5-Diaminopyrimidine nucleoside triphosphate <=> 2,5-Diamino-6-(5'-triphosphoryl-3',4'-trihydroxy-2'-oxopentyl)- amino-4-oxopyrimidine  (cytosol)
   Genes: hil:HICON_17440 or ruk:A4V00_00365

4. 2-Amino-4-Hydroxy-6-(Erythro-1,2,3-Trihydroxypropyl) Dihydropteridine Triphosphate Hydrolase, EC 3.5.4.16
   2,5-Diamino-6-(5'-triphosphoryl-3',4'-trihydroxy-2'-oxopentyl)- amino-4-oxopyrimidine => 7,8-Dihydroneopterin 3'-triphosphate + H2O  (cytosol)
   Genes: hil:HICON_17440 or ruk:A4V00_00365

5. Dihydroneopterin triphosphate pyrophosphatase, EC 3.6.1.-, 3.6.1.67
   H2O + 7,8-Dihydroneopterin 3'-triphosphate => Dihydroneopterin phosphate + PPi + H+  (cytosol)
   Genes: hhz:NCTC10839_00930 or aact:ACT75_09445

6. 2-Amino-4-Hydroxy-6-(Erythro-1,2,3-Trihydroxypropyl) Dihydropteridine Triphosphate Phosphohydrolase (Alkaline Optimum), EC 3.1.3.1
   3 H2O + 7,8-Dihydroneopterin 3'-triphosphate => 3 Phosphate + 2 H+ + Dihydroneopterin  (cytosol)
   Genes: llm:llmg_1854

7. Dihydroneopterin Aldolase, EC 4.1.2.25
   Dihydroneopterin <=> Glycolaldehyde + 6-hydroxymethyl dihydropterin  (cytosol)
   Genes: hay:C3V42_03015

8. 2-amino-4-hydroxy-6-hydroxymethyldihydropteridine diphosphokinase, EC 2.7.6.3
   ATP + 6-hydroxymethyl dihydropterin <=> 2-Amino-4-hydroxy-6-hydroxymethyl-7-8-dihydropteridinediphosphate + AMP + 2 H+  (cytosol)
   Genes: hay:C3V42_01755

9. (2-amino-4-hydroxy-7,8-dihydropteridin-6-yl)methyl-diphosphate:4-aminobenzoate 2-amino-4-hydroxydihydropteridine-6-methenyltransferase, EC 2.5.1.15
   ABEE + 2-Amino-4-hydroxy-6-hydroxymethyl-7-8-dihydropteridinediphosphate => PPi + Dihydropteroate  (cytosol)
   Genes: hhz:NCTC10839_01346

10. 7,8-dihydrofolate synthetase, EC 6.3.2.12, 6.3.2.17
   Dihydropteroate + ATP + L-Glutamate => Dihydrofolate + ADP + Phosphate + H+  (cytosol)
   Genes: hik:HifGL_000965

11. 2-Amino-4-hydroxy-6-hydroxymethyl-7,8-dihydropteridine:4-, EC 2.5.1.15
   ABEE + 6-hydroxymethyl dihydropterin <=> H2O + Dihydropteroate  (cytosol)
   Genes: hhz:NCTC10839_01346

12. Molybdenum Cofactor Biosynthesis Protein 1, EC 4.1.99.18
   H2O + GTP => 8-amino-2,12,12-trihydroxy-4,4a,5a,6,9,10,11,11a,12,12a-decahydro-[1,3,2]dioxaphosphinino[4',5':5,6]pyrano[3,2-g]pteridine 2-oxide + PPi + H+  (cytosol)
   Genes: hin:HI1676

13. Aminodeoxychorismate Synthase, EC 2.6.1.85
   L-Glutamine + Chorismate <=> L-Glutamate + ADC  (cytosol)
   Genes: hhz:NCTC10839_01124 or hih:NF38_08290 or rha:RHA1_ro06665

14. Aminodeoxychorismate Lyase, EC 4.1.3.38
   ADC => ABEE + Pyruvate + H+  (cytosol)
   Genes: hia:H733_1285

Subsystem: Folate biosynthesis